S41_minglc_871_04-11-2021 (andreas-wagner-uzh/community-assembly-2022): Reactions with no subsystem (part 2 of 3)
Organism: an organism or community that the file does not name
739 reactions.

222. 5-hydroxymethyluracil,2-oxoglutarate:oxygen oxidoreductase (R08610)
   O2 + 2-Oxoglutarate + 5-Hydroxymethyluracil <=> H2O + CO2 + Succinate + 5-Formyluracil  (cytosol)

223. ijo1366_ECOLI_1124_PPCSCT
   Succinate + Propionyl-CoA => Succinyl-CoA + ppa  (cytosol)

224. ijo1366_ECOLI_1052_HSST
   Succinyl-CoA + hom-L => CoA + O-Succinyl-L-homoserine  (cytosol)

225. O-Succinyl-L-homoserine succinate-lyase (adding cysteine) (R02508)
   L-Cysteine + O-Succinyl-L-homoserine => Succinate + Cystathionine  (cytosol)

226. ijo1366_ECOLI_461_SUCOAS
   ATP + CoA + Succinate <=> ADP + Phosphate + Succinyl-CoA  (cytosol)

227. ijo1366_ECOLI_1019_THDPS
   H2O + Succinyl-CoA + thdp => CoA + sl2a6o  (cytosol)

228. ijo1366_ECOLI_349_PPAKr
   ADP + ppap <=> ATP + ppa  (cytosol)

229. ijo1366_ECOLI_824_OHPBAT
   L-Glutamate + ohpb <=> 2-Oxoglutarate + 4-(Phosphonooxy)-threonine  (cytosol)

230. ijo1366_ECOLI_725_PDX5PS
   NAD + 4-(Phosphonooxy)-threonine + dxyl5p => 2 H2O + NADH + Phosphate + CO2 + H+ + pdx5p  (cytosol)

231. ijo1366_ECOLI_1112_PDX5POi
   O2 + pdx5p => Pyridoxal phosphate + H2O2  (cytosol)

232. ijo1366_ECOLI_994_PDXPP
   H2O + pdx5p => Phosphate + pydxn  (cytosol)

233. ijo1366_ECOLI_243_PSERT
   L-Glutamate + 3php => 2-Oxoglutarate + pser-L  (cytosol)

234. Pyrophosphate:L-serine O-phosphotransferase (R00584)
   PPi + L-Serine <=> Phosphate + pser-L  (cytosol)

235. ijo1366_ECOLI_504_GLUTRS
   ATP + L-Glutamate + trnaglu => PPi + AMP + glutrna  (cytosol)

236. ijo1366_ECOLI_829_GLUTRR
   NADPH + H+ + glutrna => NADP + trnaglu + glu1sa  (cytosol)

237. ijo1366_ECOLI_826_G1SAT
   glu1sa <=> 5aop  (cytosol)

238. ijo1366_ECOLI_3_PPBNGS
   2 5aop => 2 H2O + H+ + ppbng  (cytosol)

239. ijo1366_ECOLI_311_NACODA
   H2O + acg5sa => Acetate + glu5sa  (cytosol)

240. Acetyl-CoA:citramalate CoA-transferase (R02955)
   Acetyl-CoA + Citramalate <=> Acetate + L-Citramalyl-CoA  (cytosol)

241. ijo1366_ECOLI_828_G5SADs
   glu5sa => H2O + H+ + 1pyr5c  (cytosol)

242. ijo1366_ECOLI_61_P5CD
   2 H2O + NAD + 1pyr5c => NADH + L-Glutamate + H+  (cytosol)

243. ijo1366_ECOLI_60_P5CR
   NADPH + 2 H+ + 1pyr5c => NADP + L-Proline  (cytosol)

244. ijo1366_ECOLI_937_HISTP
   H2O + hisp => Phosphate + histd  (cytosol)

245. ijo1366_ECOLI_938_HISTD
   H2O + 2 NAD + histd => 2 NADH + 3 H+ + L-Histidine  (cytosol)

246. ijo1366_ECOLI_650_KDOCT2
   CTP + KDO => PPi + ckdo  (cytosol)

247. ijo1366_ECOLI_626_MOAT2
   kdolipid4 + ckdo => CMP + H+ + kdo2lipid4  (cytosol)

248. ijo1366_ECOLI_1047_EDTXS3
   kdo2lipid4 + Cis-hexadec-9-enoyl-[acyl-carrier protein] (n-C16:1) => ACP + KDO(2)-lipid IV(A) with palmitoleoyl  (cytosol)

249. ijo1366_ECOLI_326_ACOATA
   Acetyl-CoA + ACP <=> CoA + Acetyl-ACP  (cytosol)

250. ijo1366_ECOLI_327_AACPS8
   ATP + ACP + Decanoate => PPi + AMP + Decanoyl-ACP  (cytosol)

251. ijo1366_ECOLI_667_3OAS120
   H+ + Malonyl-acyl-carrierprotein- + Decanoyl-ACP => CO2 + ACP + 3oddecACP  (cytosol)

252. ijo1366_ECOLI_333_AACPS9
   ATP + ACP + octa => PPi + AMP + ocACP  (cytosol)

253. ijo1366_ECOLI_981_FA80ACPHi
   H2O + ocACP => H+ + ACP + octa  (cytosol)

254. ijo1366_ECOLI_336_MCOATA
   Malonyl-CoA + ACP <=> CoA + Malonyl-acyl-carrierprotein-  (cytosol)

255. ijo1366_ECOLI_884_3OAS161
   H+ + Malonyl-acyl-carrierprotein- + Cis-tetradec-7-enoyl-[acyl-carrier protein] (n-C14:1) => 3-oxo-cis-palm-9-eoyl-[acyl-carrier protein] + CO2 + ACP  (cytosol)

256. ijo1366_ECOLI_224_3OAR161
   3-oxo-cis-palm-9-eoyl-[acyl-carrier protein] + NADPH + H+ => (R)-3-hydroxy-cis-palm-9-eoyl-[acyl-carrier protein] + NADP  (cytosol)

257. ijo1366_ECOLI_191_3HAD161
   (R)-3-hydroxy-cis-palm-9-eoyl-[acyl-carrier protein] => H2O + Trans-3-cis-9-palmitoleoyl-[acyl-carrier protein]  (cytosol)

258. ijo1366_ECOLI_898_EAR161x
   NADH + H+ + Trans-3-cis-9-palmitoleoyl-[acyl-carrier protein] => NAD + Cis-hexadec-9-enoyl-[acyl-carrier protein] (n-C16:1)  (cytosol)

259. ijo1366_ECOLI_56_AGPAT161
   1-hexadec-9-enoyl-sn-glycerol 3-phosphate + Cis-hexadec-9-enoyl-[acyl-carrier protein] (n-C16:1) => ACP + 1,2-dihexadec-9-enoyl-sn-glycerol 3-phosphate  (cytosol)

260. ijo1366_ECOLI_329_AACPS3
   ATP + ACP + hdca => PPi + AMP + palmACP  (cytosol)

261. ijo1366_ECOLI_842_G3PAT160
   Glycerol-3-phosphate + palmACP => 1-hexadecanoyl-sn-glycerol 3-phosphate + ACP  (cytosol)

262. ijo1366_ECOLI_57_AGPAT160
   1-hexadecanoyl-sn-glycerol 3-phosphate + palmACP => ACP + 1,2-dihexadecanoyl-sn-glycerol 3-phosphate  (cytosol)

263. ijo1366_ECOLI_206_UAGAAT
   uacgam + 3hmrsACP <=> ACP + u3aga  (cytosol)

264. ijo1366_ECOLI_1030_UHGADA
   H2O + u3aga => Acetate + u3hga  (cytosol)

265. ijo1366_ECOLI_205_U23GAAT
   3hmrsACP + u3hga => H+ + ACP + u23ga  (cytosol)

266. ijo1366_ECOLI_1029_USHD
   H2O + u23ga => 2 H+ + ump + lipidX  (cytosol)

267. ijo1366_ECOLI_571_UMPK
   ATP + ump <=> ADP + udp  (cytosol)

268. ijo1366_ECOLI_1074_LPADSS
   u23ga + lipidX => udp + H+ + lipidAds  (cytosol)

269. ijo1366_ECOLI_537_TDSK
   ATP + lipidAds => ADP + H+ + 2,3,2'3'-Tetrakis(beta-hydroxymyristoyl)-D-glucosaminyl-1,6-beta-D-glucosamine 1,4'-bisphosphate  (cytosol)

270. ijo1366_ECOLI_627_MOAT
   ckdo + 2,3,2'3'-Tetrakis(beta-hydroxymyristoyl)-D-glucosaminyl-1,6-beta-D-glucosamine 1,4'-bisphosphate => CMP + H+ + kdolipid4  (cytosol)

271. ijo1366_ECOLI_644_DASYN160
   CTP + H+ + 1,2-dihexadecanoyl-sn-glycerol 3-phosphate => PPi + CDP-1,2-dihexadecanoylglycerol  (cytosol)

272. ijo1366_ECOLI_601_PSSA160
   L-Serine + CDP-1,2-dihexadecanoylglycerol => CMP + H+ + Phosphatidylserine (dihexadecanoyl, n-C16:0)  (cytosol)

273. ijo1366_ECOLI_928_PSD160
   H+ + Phosphatidylserine (dihexadecanoyl, n-C16:0) => CO2 + Phosphatidylethanolamine (dihexadecanoyl, n-C16:0)  (cytosol)

274. ijo1366_ECOLI_600_CDAPPA160
   H2O + CDP-1,2-dihexadecanoylglycerol => CMP + 2 H+ + 1,2-dihexadecanoyl-sn-glycerol 3-phosphate  (cytosol)

275. ijo1366_ECOLI_645_DASYN161
   CTP + H+ + 1,2-dihexadec-9-enoyl-sn-glycerol 3-phosphate => PPi + CDP-1,2-dihexadec-9-enoylglycerol  (cytosol)

276. ijo1366_ECOLI_598_PSSA161
   L-Serine + CDP-1,2-dihexadec-9-enoylglycerol => CMP + H+ + Phosphatidylserine (dihexadec-9-enoyl, n-C16:1)  (cytosol)

277. ijo1366_ECOLI_929_PSD161
   H+ + Phosphatidylserine (dihexadec-9-enoyl, n-C16:1) => CO2 + Phosphatidylethanolamine (dihexadec-9enoyl, n-C16:1)  (cytosol)

278. Acyl-(acyl carrier protein):phosphate acyltransferase (C16:1) (ijo1366_ACPPAT161)
   Phosphate + H+ + Cis-hexadec-9-enoyl-[acyl-carrier protein] (n-C16:1) => ACP + Hexadecanoyl-phosphate (n-C16:1)  (cytosol)

279. Acylphosphatase (C16:1) (ijo1366_APH161)
   H2O + Hexadecanoyl-phosphate (n-C16:1) => Phosphate + 2 H+ + Hexadecenoate (n-C16:1)  (cytosol)

280. ijo1366_ECOLI_836_G3PAT161
   Glycerol-3-phosphate + Cis-hexadec-9-enoyl-[acyl-carrier protein] (n-C16:1) => 1-hexadec-9-enoyl-sn-glycerol 3-phosphate + ACP  (cytosol)

281. ijo1366_ECOLI_585_3OAS60
   H+ + Malonyl-acyl-carrierprotein- + Butyryl-ACP => CO2 + ACP + 3-Oxohexanoyl-[acp]  (cytosol)

282. ijo1366_ECOLI_232_3OAR60
   NADPH + H+ + 3-Oxohexanoyl-[acp] <=> NADP + 3hhexACP  (cytosol)

283. ijo1366_ECOLI_203_3HAD60
   3hhexACP => H2O + thex2eACP  (cytosol)

284. ijo1366_ECOLI_901_EAR60x
   NADH + H+ + thex2eACP => NAD + Hexanoyl-ACP  (cytosol)

285. ijo1366_ECOLI_874_3OAS80
   H+ + Malonyl-acyl-carrierprotein- + Hexanoyl-ACP => CO2 + ACP + 3-oxooctanoyl-acp  (cytosol)

286. ijo1366_ECOLI_235_3OAR80
   NADPH + H+ + 3-oxooctanoyl-acp <=> NADP + 3hoctACP  (cytosol)

287. ijo1366_ECOLI_210_3HAD80
   3hoctACP => H2O + toct2eACP  (cytosol)

288. ijo1366_ECOLI_903_EAR80x
   NADH + H+ + toct2eACP => NAD + ocACP  (cytosol)

289. ijo1366_ECOLI_882_3OAS100
   H+ + Malonyl-acyl-carrierprotein- + ocACP => CO2 + ACP + 3-oxodecanoyl-acp  (cytosol)

290. ijo1366_ECOLI_229_3OAR100
   NADPH + H+ + 3-oxodecanoyl-acp <=> NADP + (R)-3-Hydroxydecanoyl-[acyl-carrier protein]  (cytosol)

291. ijo1366_ECOLI_198_3HAD100
   (R)-3-Hydroxydecanoyl-[acyl-carrier protein] => H2O + tdec2eACP  (cytosol)

292. ijo1366_ECOLI_900_EAR100x
   NADH + H+ + tdec2eACP => NAD + Decanoyl-ACP  (cytosol)

293. ijo1366_ECOLI_913_EAR100y
   NADPH + H+ + tdec2eACP => NADP + Decanoyl-ACP  (cytosol)

294. ijo1366_ECOLI_1151_T2DECAI
   tdec2eACP <=> Cis-dec-3-enoyl-[acyl-carrier protein] (n-C10:1)  (cytosol)

295. ijo1366_ECOLI_590_3OAS121
   H+ + Malonyl-acyl-carrierprotein- + Cis-dec-3-enoyl-[acyl-carrier protein] (n-C10:1) => 3-oxo-cis-dodec-5-enoyl-[acyl-carrier protein] + CO2 + ACP  (cytosol)

296. ijo1366_ECOLI_222_3OAR121
   3-oxo-cis-dodec-5-enoyl-[acyl-carrier protein] + NADPH + H+ => (R)-3-hydroxy-cis-dodec-5-enoyl-[acyl-carrier protein] + NADP  (cytosol)

297. ijo1366_ECOLI_188_3HAD121
   (R)-3-hydroxy-cis-dodec-5-enoyl-[acyl-carrier protein] => H2O + Trans-3-cis-5-dodecenoyl-[acyl-carrier protein]  (cytosol)

298. ijo1366_ECOLI_909_EAR121y
   NADPH + H+ + Trans-3-cis-5-dodecenoyl-[acyl-carrier protein] => NADP + Cis-dodec-5-enoyl-[acyl-carrier protein] (n-C12:1)  (cytosol)

299. ijo1366_ECOLI_589_3OAS141
   H+ + Malonyl-acyl-carrierprotein- + Cis-dodec-5-enoyl-[acyl-carrier protein] (n-C12:1) => 3-oxo-cis-myristol-7-eoyl-[acyl-carrier protein] + CO2 + ACP  (cytosol)

300. ijo1366_ECOLI_223_3OAR141
   3-oxo-cis-myristol-7-eoyl-[acyl-carrier protein] + NADPH + H+ => (R)-3-hydroxy-cis-myristol-7-eoyl-[acyl-carrier protein] + NADP  (cytosol)

301. ijo1366_ECOLI_190_3HAD141
   (R)-3-hydroxy-cis-myristol-7-eoyl-[acyl-carrier protein] => H2O + Trans-3-cis-7-myristoleoyl-[acyl-carrier protein]  (cytosol)

302. ijo1366_ECOLI_897_EAR141x
   NADH + H+ + Trans-3-cis-7-myristoleoyl-[acyl-carrier protein] => NAD + Cis-tetradec-7-enoyl-[acyl-carrier protein] (n-C14:1)  (cytosol)

303. ijo1366_ECOLI_62_AGPAT141
   1-tetradec-7-enoyl-sn-glycerol 3-phosphate + Cis-tetradec-7-enoyl-[acyl-carrier protein] (n-C14:1) => ACP + 1,2-ditetradec-7-enoyl-sn-glycerol 3-phosphate  (cytosol)

304. ijo1366_ECOLI_987_PAPA141
   H2O + 1,2-ditetradec-7-enoyl-sn-glycerol 3-phosphate => 1,2-Diacyl-sn-glycerol (ditetradec-7-enoyl, n-C14:1) + Phosphate  (cytosol)

305. ijo1366_ECOLI_49_DAGK141
   1,2-Diacyl-sn-glycerol (ditetradec-7-enoyl, n-C14:1) + ATP => ADP + H+ + 1,2-ditetradec-7-enoyl-sn-glycerol 3-phosphate  (cytosol)

306. ijo1366_ECOLI_880_MACPD
   H+ + Malonyl-acyl-carrierprotein- => CO2 + Acetyl-ACP  (cytosol)

307. ijo1366_ECOLI_677_3OAS140
   H+ + Malonyl-acyl-carrierprotein- + ddcaACP => CO2 + ACP + 3omrsACP  (cytosol)

308. ijo1366_ECOLI_233_3OAR140
   NADPH + H+ + 3omrsACP <=> NADP + 3hmrsACP  (cytosol)

309. ijo1366_ECOLI_204_3HAD140
   3hmrsACP => H2O + tmrs2eACP  (cytosol)

310. ijo1366_ECOLI_915_EAR140y
   NADPH + H+ + tmrs2eACP => NADP + myrsACP  (cytosol)

311. ijo1366_ECOLI_1063_EDTXS4
   myrsACP + KDO(2)-lipid IV(A) with palmitoleoyl => ACP + Cold adapted KDO(2)-lipid (A)  (cytosol)

312. ijo1366_ECOLI_881_3OAS160
   H+ + Malonyl-acyl-carrierprotein- + myrsACP => CO2 + ACP + 3opalmACP  (cytosol)

313. ijo1366_ECOLI_238_3OAR160
   NADPH + H+ + 3opalmACP <=> NADP + 3hpalmACP  (cytosol)

314. ijo1366_ECOLI_213_3HAD160
   3hpalmACP => H2O + tpalm2eACP  (cytosol)

315. ijo1366_ECOLI_918_EAR160y
   NADPH + H+ + tpalm2eACP => NADP + palmACP  (cytosol)

316. ijo1366_ECOLI_301_KAS15
   Acetyl-CoA + H+ + Malonyl-acyl-carrierprotein- => CoA + CO2 + actACP  (cytosol)

317. ijo1366_ECOLI_338_3OAR40
   NADPH + H+ + actACP <=> NADP + 3haACP  (cytosol)

318. ijo1366_ECOLI_185_3HAD40
   3haACP => H2O + but2eACP  (cytosol)

319. ijo1366_ECOLI_584_EAR40y
   NADPH + H+ + but2eACP => NADP + Butyryl-ACP  (cytosol)

320. 3-Oxo-pimeloyl-[ACP] methyl ester synthase (ijo1366_OPMEACPS)
   H+ + Malonyl-acyl-carrierprotein- + Glutaryl-[acyl-carrier protein] methyl ester => CO2 + ACP + 3-Oxo-pimeloyl-[acyl-carrier protein] methyl ester  (cytosol)

321. 3-Oxo-pimeloyl-[ACP] methyl ester reductase (ijo1366_OPMEACPR)
   NADPH + H+ + 3-Oxo-pimeloyl-[acyl-carrier protein] methyl ester => NADP + 3-Hydroxypimeloyl-[acyl-carrier protein] methyl ester  (cytosol)

322. 3-Oxo-pimeloyl-[ACP] methyl ester dehydratase (ijo1366_OPMEACPD)
   3-Hydroxypimeloyl-[acyl-carrier protein] methyl ester => H2O + Enoylpimeloyl-[acyl-carrier protein] methyl ester  (cytosol)

323. Enoylpimeloyl-[ACP] methyl ester reductase (ijo1366_EPMEACPR)
   NADPH + H+ + Enoylpimeloyl-[acyl-carrier protein] methyl ester => NADP + Pimeloyl-[acyl-carrier protein] methyl ester  (cytosol)

324. Pimeloyl-[ACP] methyl ester esterase (ijo1366_PMEACPE)
   H2O + Pimeloyl-[acyl-carrier protein] methyl ester => meoh + Pimeloyl-[acyl-carrier protein]  (cytosol)

325. Hydorogen-peroxide:hydrogen-peroxide oxidoreductase (R00602)
   H2O2 + meoh => 2 H2O + Formaldehyde  (cytosol)

326. N,N-Dimethylglycine:oxygen oxidoreductase (demethylating) (R01564)
   H2O + O2 + Dimethylglycine <=> H2O2 + Formaldehyde + sarcs  (cytosol)

327. 8-amino-7-oxononanoate synthase (ijo1366_AOXSr2)
   L-Alanine + Pimeloyl-[acyl-carrier protein] => CO2 + ACP + 8aonn  (cytosol)

328. ijo1366_ECOLI_281_AMAOTr
   S-Adenosyl-L-methionine + 8aonn <=> dann + amob  (cytosol)

329. ijo1366_ECOLI_453_DBTS
   ATP + CO2 + dann => ADP + Phosphate + 3 H+ + dtbt  (cytosol)

330. ECOLI_395_BTS4
   S-Adenosyl-L-methionine + S + dtbt => L-Methionine + H+ + btn + dad-5  (cytosol)

331. ECOLI_1041_METOX2s
   H2O2 + L-Methionine => H2O + metsox-R-L  (cytosol)

332. ECOLI_1093_METSOXR2
   trdrd + metsox-R-L => H2O + L-Methionine + trdox  (cytosol)

333. L-Methionine:glyoxylate aminotransferase (R00652)
   glx + L-Methionine <=> Glycine + 4-methylthio 2-oxobutyrate  (cytosol)

334. Glycine:oxaloacetate aminotransferase (R00373)
   Oxaloacetate + Glycine <=> glx + L-Aspartate  (cytosol)

335. glycine:NAD+ oxidoreductase (deaminating) (R00365)
   H2O + NAD + Glycine <=> NADH + NH3 + glx + H+  (cytosol)

336. ijo1366_ECOLI_442_ASPO6
   O2 + L-Aspartate => H2O2 + H+ + iasp  (cytosol)

337. ijo1366_ECOLI_688_QULNS
   Glycerone-phosphate + iasp => 2 H2O + Phosphate + quln  (cytosol)

338. ijo1366_ECOLI_33_NNDPR
   2 H+ + PRPP + quln => CO2 + PPi + Nicotinate ribonucleotide  (cytosol)

339. ijo1366_ECOLI_519_NNATr
   ATP + H+ + Nicotinate ribonucleotide <=> PPi + dnad  (cytosol)

340. ijo1366_ECOLI_472_NADS1
   ATP + dnad + NH3 => NAD + PPi + AMP + H+  (cytosol)

341. ijo1366_ECOLI_441_ASPO4
   L-Aspartate + mql7 => H+ + Menaquinol + iasp  (cytosol)

342. ijo1366_ECOLI_1099_QMO3
   2 O2 + Menaquinol => 2 H+ + 2 O2- + mql7  (cytosol)

343. ijo1366_ECOLI_888_NADPHQR3
   NADPH + H+ + mql7 => NADP + Menaquinol  (cytosol)

344. ijo1366_ECOLI_695_DHORD5
   dhor-S + mql7 => orot + Menaquinol  (cytosol)

345. ijo1366_ECOLI_1114_ORPT
   PPi + orot5p <=> PRPP + orot  (cytosol)

346. ijo1366_ECOLI_548_ATPPRT
   ATP + PRPP => PPi + prbatp  (cytosol)

347. ijo1366_ECOLI_1009_PRATPP
   H2O + prbatp => PPi + H+ + prbamp  (cytosol)

348. ijo1366_ECOLI_1008_PRAMPC
   H2O + prbamp => prfp  (cytosol)

349. ijo1366_ECOLI_1126_PRMICI
   prfp <=> prlp  (cytosol)

350. ijo1366_ECOLI_819_IG3PS
   L-Glutamine + prlp => L-Glutamate + H+ + eig3p + aicar  (cytosol)

351. ijo1366_ECOLI_729_IGPDH
   eig3p => H2O + imacp  (cytosol)

352. ijo1366_ECOLI_73_ADSL2r
   25aics <=> fum + aicar  (cytosol)

353. ijo1366_ECOLI_438_ASPO5
   L-Aspartate + fum => Succinate + H+ + iasp  (cytosol)

354. ijo1366_ECOLI_772_FUM
   H2O + fum <=> L-Malate  (cytosol)

355. ijo1366_ECOLI_1080_ME2
   NADP + L-Malate => NADPH + CO2 + Pyruvate  (cytosol)

356. ijo1366_ECOLI_445_DHDPS
   Pyruvate + aspsa => 2 H2O + H+ + 23dhdp  (cytosol)

357. ijo1366_ECOLI_68_DHDPRy
   NADPH + H+ + 23dhdp => NADP + thdp  (cytosol)

358. ijo1366_ECOLI_528_PPS
   H2O + ATP + Pyruvate => Phosphate + AMP + Phosphoenolpyruvate + 2 H+  (cytosol)

359. ijo1366_ECOLI_686_DHAPT
   Phosphoenolpyruvate + dha => Pyruvate + Glycerone-phosphate  (cytosol)

360. ijo1366_ECOLI_634_PFL
   CoA + Pyruvate => Acetyl-CoA + for  (cytosol)

361. ijo1366_ECOLI_219_IPPS
   H2O + Acetyl-CoA + 3mob => CoA + H+ + 3c3hmp  (cytosol)

362. ijo1366_ECOLI_150_IPPMIb
   H2O + 2ippm <=> 3c3hmp  (cytosol)

363. ijo1366_ECOLI_303_HXCT
   Acetyl-CoA + hxa => Acetate + hxcoa  (cytosol)

364. Pyruvate synthase (ijo1366_POR5)
   CoA + Pyruvate + 2 flxso <=> CO2 + Acetyl-CoA + H+ + 2 flxr  (cytosol)

365. 2-amino-4-ketopentanoate thiolase (R00399)
   Acetyl-CoA + D-Alanine <=> CoA + 2-Amino-4-oxopentanoate  (cytosol)

366. ijo1366_ECOLI_296_G1PACT
   Acetyl-CoA + gam1p => CoA + H+ + acgam1p  (cytosol)

367. ijo1366_ECOLI_314_UAGDP
   UTP + H+ + acgam1p => PPi + uacgam  (cytosol)

368. ijo1366_ECOLI_1156_UAGPT3
   uacgam + uagmda => udp + H+ + uaagmda  (cytosol)

369. ijo1366_ECOLI_1119_UAGCVT
   uacgam + Phosphoenolpyruvate => Phosphate + uaccg  (cytosol)

370. ijo1366_ECOLI_920_UAPGR
   NADPH + H+ + uaccg => NADP + uamr  (cytosol)

371. ijo1366_ECOLI_382_UAMAS
   ATP + L-Alanine + uamr => ADP + Phosphate + H+ + uama  (cytosol)

372. ijo1366_ECOLI_500_UAMAGS
   ATP + glu-D + uama => ADP + Phosphate + H+ + uamag  (cytosol)

373. ijo1366_ECOLI_79_UAAGDS
   ATP + 26dap-M + uamag => ADP + Phosphate + H+ + ugmd  (cytosol)

374. ijo1366_ECOLI_386_UGMDDS
   ATP + alaala + ugmd => ADP + Phosphate + H+ + UDP-N-acetylmuramoyl-L-Ala-D-gamma-Glu-6-carboxy-L-Lys-(D-Ala)2  (cytosol)

375. ijo1366_ECOLI_1161_PAPPT3
   Undecaprenylphosphate + UDP-N-acetylmuramoyl-L-Ala-D-gamma-Glu-6-carboxy-L-Lys-(D-Ala)2 => ump + uagmda  (cytosol)

376. ijo1366_ECOLI_1071_UM4PL
   ATP + uamr + L-alanine-D-glutamate-meso-2,6-diaminoheptanedioate-D-alanine => ADP + Phosphate + H+ + um4p  (cytosol)

377. ijo1366_ECOLI_4_ACACT1r
   2 Acetyl-CoA <=> CoA + aacoa  (cytosol)

378. ijo1366_ECOLI_308_SPMDAT2
   Acetyl-CoA + Spermidine => CoA + H+ + n8aspmd  (cytosol)

379. ijo1366_ECOLI_293_ACCOAC
   ATP + Acetyl-CoA + hco3 => ADP + Phosphate + H+ + Malonyl-CoA  (cytosol)

380. R06512
   3 Malonyl-CoA + Caffeoyl-CoA <=> 4 CoA + 3 CO2 + Eriodictyol  (cytosol)

381. Malonyl-CoA methyltransferase (ijo1366_MALCOAMT)
   S-Adenosyl-L-methionine + Malonyl-CoA => S-Adenosyl-homocysteine + Malonyl-CoA methyl ester  (cytosol)

382. S-Adenosyl-L-methionine:dimethyl-sulfide S-methyltransferase (R02572)
   S-Adenosyl-L-methionine + H+ + dms <=> S-Adenosyl-homocysteine + Trimethylsulfonium  (cytosol)

383. rxn12060 (R08410)
   2 S-Adenosyl-L-methionine + xan <=> 2 S-Adenosyl-homocysteine + Theophylline  (cytosol)

384. S-Adenosyl-L-methionine:L-tryptophan 2-C-methyltransferase (R00683)
   S-Adenosyl-L-methionine + L-Tryptophan <=> S-Adenosyl-homocysteine + Nmtrp  (cytosol)

385. 3-Oxo-glutaryl-[ACP] methyl ester synthase (ijo1366_OGMEACPS)
   H+ + Malonyl-acyl-carrierprotein- + Malonyl-CoA methyl ester => CoA + CO2 + 3-Oxo-glutaryl-[acyl-carrier protein] methyl ester  (cytosol)

386. 3-Oxo-glutaryl-[ACP] methyl ester reductase (ijo1366_OGMEACPR)
   NADPH + H+ + 3-Oxo-glutaryl-[acyl-carrier protein] methyl ester => NADP + 3-Hydroxyglutaryl-[acyl-carrier protein] methyl ester  (cytosol)

387. 3-Oxo-glutaryl-[ACP] methyl ester dehydratase (ijo1366_OGMEACPD)
   3-Hydroxyglutaryl-[acyl-carrier protein] methyl ester => H2O + Enoylglutaryl-[acyl-carrier protein] methyl ester  (cytosol)

388. Enoylglutaryl-[ACP] methyl ester reductase (ijo1366_EGMEACPR)
   NADPH + H+ + Enoylglutaryl-[acyl-carrier protein] methyl ester => NADP + Glutaryl-[acyl-carrier protein] methyl ester  (cytosol)

389. ijo1366_ECOLI_289_ACALD
   NAD + CoA + Acetaldehyde <=> NADH + Acetyl-CoA + H+  (cytosol)

390. ECOLI_640_RNTR3c
   CTP + flxr => H2O + dCTP + flxso  (cytosol)

391. ECOLI_760_RNTR4c
   UTP + flxr => H2O + dutp + flxso  (cytosol)

392. ijo1366_ECOLI_723_DUTPDP
   H2O + dutp => PPi + H+ + dump  (cytosol)

393. ijo1366_ECOLI_721_TMDS
   5-10-Methylenetetrahydrofolate + dump => dtmp + dhf  (cytosol)

394. ATP:thymidine 5'-phosphotransferase (R01571)
   AMP + thymd <=> adn + dtmp  (cytosol)

395. ijo1366_ECOLI_341_ADNK1
   ATP + adn => ADP + AMP + H+  (cytosol)

396. ijo1366_ECOLI_344_PUNP1
   Phosphate + adn <=> Adenine + r1p  (cytosol)

397. ijo1366_ECOLI_1122_PYNP2r
   Phosphate + uri <=> ura + r1p  (cytosol)

398. ijo1366_ECOLI_1127_UPPRT
   ura + PRPP => PPi + ump  (cytosol)

399. ijo1366_R00977
   NAD + 56dura <=> NADH + H+ + ura  (cytosol)

400. ijo1366_ECOLI_1123_PUNP7
   Phosphate + xtsn <=> xan + r1p  (cytosol)

401. ijo1366_ECOLI_343_ADNUC
   H2O + adn => rib-D + Adenine  (cytosol)

402. ijo1366_ECOLI_556_RBK
   ATP + rib-D => ADP + H+ + ribose-5-phosphate  (cytosol)

403. ijo1366_ECOLI_1015_R5PP
   H2O + ribose-5-phosphate => Phosphate + rib-D  (cytosol)

404. ijo1366_ECOLI_554_PRPPS
   ATP + ribose-5-phosphate <=> AMP + H+ + PRPP  (cytosol)

405. ijo1366_ECOLI_414_ANPRT
   anth + PRPP => PPi + pran  (cytosol)

406. ijo1366_ECOLI_1125_PRAIi
   pran => 2cpr5p  (cytosol)

407. ijo1366_ECOLI_125_IGPS
   H+ + 2cpr5p => H2O + CO2 + 3ig3p  (cytosol)

408. ijo1366_ECOLI_818_GLUPRT
   H2O + L-Glutamine + PRPP => PPi + L-Glutamate + 5-Phosphoribosylamine  (cytosol)

409. ijo1366_ECOLI_1133_RPI
   ribose-5-phosphate <=> ru5p-D  (cytosol)

410. ijo1366_ECOLI_1139_RPE
   ru5p-D <=> D-Xylulose5-phosphate  (cytosol)

411. ijo1366_ECOLI_1137_DB4PS
   ru5p-D => for + H+ + db4p  (cytosol)

412. Formate-tetrahydrofolate ligase (ijo1366_FTHFLi)
   ATP + for + Tetrahydrofolate => ADP + Phosphate + 10-Formyltetrahydrofolate  (cytosol)

413. ijo1366_ECOLI_42_AICART
   10-Formyltetrahydrofolate + aicar <=> Tetrahydrofolate + fprica  (cytosol)

414. ijo1366_ECOLI_832_GLYCL
   NAD + Glycine + Tetrahydrofolate => NADH + CO2 + 5-10-Methylenetetrahydrofolate + NH3  (cytosol)

415. ijo1366_ECOLI_32_MTHFR2
   NADH + 2 H+ + 5-10-Methylenetetrahydrofolate => NAD + 5mthf  (cytosol)

416. ijo1366_ECOLI_946_IMPC
   H2O + imp <=> fprica  (cytosol)

417. ijo1366_ECOLI_1138_A5PISO
   ru5p-D <=> ara5p  (cytosol)

418. ijo1366_ECOLI_419_KDOPS
   H2O + Phosphoenolpyruvate + ara5p => Phosphate + kdo8p  (cytosol)

419. ijo1366_ECOLI_950_KDOPP
   H2O + kdo8p => Phosphate + KDO  (cytosol)

420. ijo1366_ECOLI_476_DTMPK
   ATP + dtmp <=> ADP + dTDP  (cytosol)

421. ijo1366_ECOLI_475_NDPK4
   ATP + dTDP <=> ADP + TTP  (cytosol)

422. ijo1366_ECOLI_719_NTPP7
   H2O + TTP => PPi + H+ + dtmp  (cytosol)

423. ijo1366_ECOLI_477_NDPK6
   ATP + dudp <=> ADP + dutp  (cytosol)

424. Ribonucleoside-triphosphate reductase (GTP) (flavodoxin) (ijo1366_RNTR2c2)
   GTP + 2 H+ + 2 flxr => H2O + dGTP + 2 flxso  (cytosol)

425. 2C-methyl-D-erythritol 2,4 cyclodiphosphate dehydratase (ijo1366_MECDPDH5)
   H+ + 2 flxr + 2mecdp => H2O + 2 flxso + h2mb4p  (cytosol)

426. ijo1366_ECOLI_871_DMPPS
   NADH + H+ + h2mb4p => H2O + NAD + dmpp  (cytosol)

427. ijo1366_ECOLI_1061_IPDDI
   ipdp <=> dmpp  (cytosol)

428. ijo1366_ECOLI_707_DMATT
   ipdp + dmpp => PPi + Geranyldiphosphate  (cytosol)

429. ijo1366_ECOLI_853_GRTT
   ipdp + Geranyldiphosphate => PPi + Farnesyldiphosphate  (cytosol)

430. ECOLI_768_UDCPDPS
   8 ipdp + Farnesyldiphosphate => 8 PPi + C03543  (cytosol)

431. ECOLI_1031_UDCPDP
   H2O + C03543 => Phosphate + H+ + Undecaprenylphosphate  (cytosol)

432. ijo1366_ECOLI_767_OCTDPS
   5 ipdp + Farnesyldiphosphate => 5 PPi + octdp  (cytosol)

433. ijo1366_ECOLI_692_DHNAOT4
   H+ + 1-4-Dihydroxy-2-naphthoate + octdp => 2-Demethylmenaquinol 8 + CO2 + PPi  (cytosol)

434. ijo1366_ECOLI_255_HBZOPT
   4hbz + octdp => PPi + 3ophb  (cytosol)

435. ijo1366_ECOLI_239_OPHBDC
   H+ + 3ophb => CO2 + 2-Octaprenylphenol  (cytosol)

436. Ribonucleoside-triphosphate reductase (ATP) (flavodoxin) (ijo1366_RNTR1c2)
   ATP + 2 H+ + 2 flxr => H2O + dATP + 2 flxso  (cytosol)

437. 2,3-Diaminopropionate ammonia-lyase (R00195)
   H2O + 2,3-Diaminopropionate <=> 2 NH3 + Pyruvate  (cytosol)

438. ijo1366_ECOLI_159_ACHBS
   Pyruvate + H+ + 2-Oxobutyrate => CO2 + 2ahbut  (cytosol)

439. ijo1366_ECOLI_123_KARA2
   NADPH + H+ + 2ahbut <=> NADP + 23dhmp  (cytosol)

440. ijo1366_ECOLI_71_DHAD2
   23dhmp => H2O + 3mop  (cytosol)

441. ITP:pyruvate O2-phosphotransferase (R00724)
   Pyruvate + ITP <=> Phosphoenolpyruvate + IDP  (cytosol)

442. ijo1366_ECOLI_631_PPC
   H2O + CO2 + Phosphoenolpyruvate => Phosphate + Oxaloacetate + H+  (cytosol)

443. L-Aspartate:phenylpyruvate aminotransferase (R00695)
   L-Aspartate + phpyr <=> Oxaloacetate + L-Phenylalanine  (cytosol)

444. ijo1366_ECOLI_1118_PSCVT
   Phosphoenolpyruvate + skm5p <=> Phosphate + 3psme  (cytosol)

445. ijo1366_ECOLI_244_CHORS
   3psme => Phosphate + chor  (cytosol)

446. ijo1366_ECOLI_619_CHORM
   chor => pphn  (cytosol)

447. ijo1366_ECOLI_1102_PPND
   NAD + pphn => NADH + CO2 + p-hydroxyphenylpyruvate  (cytosol)

448. ijo1366_ECOLI_924_PPNDH
   H+ + pphn => H2O + CO2 + phpyr  (cytosol)

449. ijo1366_ECOLI_620_ADCS
   L-Glutamine + chor => L-Glutamate + 4adcho  (cytosol)

450. ijo1366_ECOLI_621_ANS
   L-Glutamine + chor => Pyruvate + L-Glutamate + H+ + anth  (cytosol)

451. ijo1366_ECOLI_776_DXPS
   Pyruvate + H+ + DL-Glyceraldehyde 3-phosphate => CO2 + dxyl5p  (cytosol)

452. ECOLI_462_THZPSN
   ATP + L-Tyrosine + L-Cysteine + dxyl5p => 4hba + H2O + CO2 + PPi + AMP + L-Alanine + H+ + 4mpetz  (cytosol)

453. ECOLI_383_AOXSr
   L-Alanine + H+ + Pimeloyl-CoA <=> CoA + CO2 + 8aonn  (cytosol)

454. ijo1366_ECOLI_385_ALAR
   L-Alanine <=> D-Alanine  (cytosol)

455. ijo1366_ECOLI_5_ALAALAr
   ATP + 2 D-Alanine <=> ADP + Phosphate + H+ + alaala  (cytosol)

456. ijo1366_ECOLI_387_ALAALAD
   H2O + alaala => 2 D-Alanine  (cytosol)

457. Valine-pyruvate aminotransferase (ijo1366_VPAMTr)
   L-Alanine + 3mob <=> Pyruvate + L-Valine  (cytosol)

458. CTP:pyruvate O2-phosphotransferase (R00572)
   Pyruvate + CTP <=> Phosphoenolpyruvate + cdp  (cytosol)

459. ijo1366_ECOLI_727_DDPA
   H2O + Phosphoenolpyruvate + D-Erythrose4-phosphate => Phosphate + 2dda7p  (cytosol)

460. ijo1366_ECOLI_126_DHQS
   2dda7p => Phosphate + 3dhq  (cytosol)

461. ijo1366_ECOLI_183_DHQTi
   3dhq => H2O + 3dhsk  (cytosol)

462. ijo1366_ECOLI_452_CYTK1
   ATP + CMP <=> ADP + cdp  (cytosol)

463. D-Methionine:pyruvate aminotransferase (R03001)
   Pyruvate + met-D <=> L-Alanine + 4-methylthio 2-oxobutyrate  (cytosol)

464. (S)-2-Acetolactate pyruvate-lyase (carboxylating) (R04672)
   Pyruvate + 2-Hydroxyethyl-ThPP => TPP + alac-S  (cytosol)

465. ijo1366_ECOLI_152_TMPPP
   H+ + 4mpetz + 2mahmp => PPi + thmmp  (cytosol)

466. ijo1366_ECOLI_564_TMPK
   ATP + thmmp => ADP + TPP  (cytosol)

467. ijo1366_ECOLI_724_DXPRIi
   NADPH + H+ + dxyl5p => NADP + 2me4p  (cytosol)

468. ijo1366_ECOLI_156_MEPCT
   CTP + H+ + 2me4p => PPi + 4c2me  (cytosol)

469. ijo1366_ECOLI_252_CDPMEK
   ATP + 4c2me => 2-phospho-4-(cytidine 5'-diphospho)-2-C-methyl-D-erythritol + ADP + H+  (cytosol)

470. ijo1366_ECOLI_171_MECDPS
   2-phospho-4-(cytidine 5'-diphospho)-2-C-methyl-D-erythritol => CMP + 2mecdp  (cytosol)

471. 2-Aminobenzoate carboxy-lyase (R00990)
   anth <=> CO2 + Aniline  (cytosol)

472. 4-Aminobenzoate carboxy-lyase (R01860)
   4abz <=> CO2 + Aniline  (cytosol)

473. ijo1366_ECOLI_617_CHRPL
   chor => Pyruvate + 4hbz  (cytosol)

474. ITP:D-hexose 6-phosphotransferase (R00725)
   D-Glucose + ITP <=> D-glucose-6-phosphate + IDP  (cytosol)

475. ijo1366_ECOLI_786_TRE6PS
   udpg + D-glucose-6-phosphate => udp + H+ + tre6p  (cytosol)

476. ijo1366_ECOLI_1026_TRE6PH
   H2O + tre6p => D-Glucose + D-glucose-6-phosphate  (cytosol)

477. D-Glucose:NAD+ 1-oxidoreductase (R00300)
   NAD + D-Glucose <=> NADH + H+ + Gluconolactone  (cytosol)

478. ijo1366_ECOLI_751_FCLPA
   fc1p <=> Glycerone-phosphate + lald-L  (cytosol)

479. ijo1366_ECOLI_753_FBA
   D-fructose-1,6-bisphosphate <=> Glycerone-phosphate + DL-Glyceraldehyde 3-phosphate  (cytosol)